# Sulfoquinovose metabolism - Enterobacter hormaechei subsp. steigerwaltii
KEGG pathway ecly00566
Organism: Enterobacter hormaechei subsp. steigerwaltii (Prokaryotes > Bacteria > Enterobacteria > Enterobacter)
Genes are placed on KEGG's reference pathway by orthology. The organism may not use every step.

## Sulfoquinovose degradation, sulfoglycolytic Embden-Meyerhof pathway, beta-sulfoquinovose => (S)-DHPS (module M01049, complete in this genome)
(1) 6-Sulfo-beta-D-quinovose <=> 6-Deoxy-6-sulfo-D-fructose (R10765, EC 5.3.1.31). Catalysed by sulfoquinovose isomerase: LI62_24605.
(2) 6-Deoxy-6-sulfo-D-fructose => 6-Deoxy-6-sulfo-D-fructose 1-phosphate. ATP + 6-Deoxy-6-sulfo-D-fructose <=> ADP + 6-Deoxy-6-sulfo-D-fructose 1-phosphate (R10970, EC 2.7.1.184). Catalysed by sulfofructose kinase: LI62_24590.
(3) 6-Deoxy-6-sulfo-D-fructose 1-phosphate => (2S)-3-Sulfolactaldehyde. 6-Deoxy-6-sulfo-D-fructose 1-phosphate <=> Glycerone phosphate + (2S)-3-Sulfolactaldehyde (R10760, EC 4.1.2.57). Catalysed by sulfofructosephosphate aldolase: LI62_24600.
(4) (2S)-3-Sulfolactaldehyde => (2S)-2,3-Dihydroxypropane-1-sulfonate. (2S)-2,3-Dihydroxypropane-1-sulfonate + NAD+ <=> (2S)-3-Sulfolactaldehyde + NADH + H+ (R10719, EC 1.1.1.373). Catalysed by 4-hydroxybutyrate dehydrogenase / sulfolactaldehyde 3-reductase: LI62_24595.

## Further reactions
  (2R)-3-Sulfolactate <=> 3-Sulfopyruvate. (2R)-3-Sulfolactate + NAD+ <=> 3-Sulfopyruvate + NADH + H+ (R07136, EC 1.1.1.37). Catalysed by malate dehydrogenase: LI62_22230.

## Other genes on the map
  LI62_24610: alpha-xylosidase [K15922; EC 3.2.1.199]

## Modules complete in this genome
  Sulfoquinovose degradation, sulfoglycolytic Embden-Meyerhof pathway, beta-sulfoquinovose => (S)-DHPS (M01049)
